Lactobacillus paracasei subsp. paracasei Lpp46 (Tjmoutinho/Lactobacillus): Vitamin B6 metabolism
Organism: Lacticaseibacillus paracasei subsp. paracasei Lpp46
8 reactions and 5 genes.
The model file names no subsystems; reactions are grouped by the subsystem or pathway that their identifiers have in BiGG, VMH, KEGG or MetaCyc, so a group may be only a fragment of its pathway.

1. D-erythrose 4-phosphate:NAD+ oxidoreductase (rxn01331_c), EC 1.2.1.72
   H2O + NAD + D-Erythrose4-phosphate => NADH + 2 H+ + 4-Phosphoerythronate  (cytosol)
   Genes: 1256222_._3_._peg_._672

2. NAD-dependent threonine 4-phosphate dehydrogenase (rxn03951_c), EC 1.1.1.262
   NAD + 4-(Phosphonooxy)-threonine <=> NADH + H+ + 2-Amino-3-oxo-4-phosphonooxybutyrate  (cytosol)
   Genes: 1256222_._3_._peg_._186 or 1256222_._3_._peg_._186

3. rxn05116 (rxn05116_c)
   H+ + 2-Amino-3-oxo-4-phosphonooxybutyrate => CO2 + 3-Amino-2-oxopropyl phosphate  (cytosol)
   Genes: 1256222_._3_._peg_._186

4. ATP:pyridoxal 5'-phosphotransferase (rxn00124_c), EC 2.7.1.35
   ATP + Pyridoxal <=> ADP + Pyridoxal phosphate + H+  (cytosol)
   Genes: 1256222_._3_._peg_._2733 or 1256222_._3_._peg_._1623

5. O-Phospho-4-hydroxy-L-threonine phospho-lyase (adding water) (rxn03446_c), EC 4.2.3.1
   H2O + 4-(Phosphonooxy)-threonine => Phosphate + 4-Hydroxy-L-threonine  (cytosol)
   Genes: 1256222_._3_._peg_._1622

6. ATP:pyridoxine 5'-phosphotransferase (rxn01396_c), EC 2.7.1.-, 2.7.1.35
   ATP + Pyridoxol <=> ADP + H+ + Pyridoxine phosphate  (cytosol)
   Genes: 1256222_._3_._peg_._2733 or 1256222_._3_._peg_._1623

7. ATP:pyridoxal 5'-phosphotransferase (rxn01807_c), EC 2.7.1.35
   ATP + PM <=> ADP + H+ + Pyridoxamine phosphate  (cytosol)
   Genes: 1256222_._3_._peg_._2733 or 1256222_._3_._peg_._1623

8. Pyridoxal 5-phosphate synthase (rxn05144_c)
   L-Glutamine + Glyceraldehyde3-phosphate + D-Ribulose5-phosphate => 3 H2O + Phosphate + Pyridoxal phosphate + L-Glutamate + H+  (cytosol)

Genes: 1256222_._3_._peg_._672, 1256222_._3_._peg_._186, 1256222_._3_._peg_._2733, 1256222_._3_._peg_._1623, 1256222_._3_._peg_._1622